Pathway: Biosynthesis of secondary metabolites - Jannaschia sp. CCS1 (part 1 of 3)
KEGG pathway jan01110
Organism: Jannaschia sp. CCS1 (Prokaryotes > Bacteria > Alphaproteobacteria > Jannaschia)
Projected from a reference pathway through KEGG orthologs, so not all of it need apply to this organism.
Class: Pathway map

Valine/isoleucine biosynthesis, pyruvate => valine / 2-oxobutanoate => isoleucine (module M00019, complete in this genome)
1) Pyruvate <=> (S)-2-Acetolactate. (S)-2-Acetolactate + CO2 <=> 2 Pyruvate (R00226, EC 2.2.1.6). Catalysed by acetolactate synthase I/II/III large subunit: Jann_0137, Jann_1406, Jann_1897, Jann_3204, Jann_3820; acetolactate synthase I/III small subunit: Jann_1893.
2) (S)-2-Acetolactate <=> 3-Hydroxy-3-methyl-2-oxobutanoic acid (R05071, EC 1.1.1.86). Catalysed by ketol-acid reductoisomerase: Jann_1238.
3) 3-Hydroxy-3-methyl-2-oxobutanoic acid <=> (R)-2,3-Dihydroxy-3-methylbutanoate. (R)-2,3-Dihydroxy-3-methylbutanoate + NADP+ <=> 3-Hydroxy-3-methyl-2-oxobutanoic acid + NADPH + H+ (R04440, EC 1.1.1.86). Catalysed by ketol-acid reductoisomerase: Jann_1238.
  Alternative to steps 2-3: (S)-2-Acetolactate => (R)-2,3-Dihydroxy-3-methylbutanoate. (R)-2,3-Dihydroxy-3-methylbutanoate + NADP+ <=> (S)-2-Acetolactate + NADPH + H+ (R04439, EC 1.1.1.86). Catalysed by ketol-acid reductoisomerase: Jann_1238.
4) (R)-2,3-Dihydroxy-3-methylbutanoate <=> 3-Methyl-2-oxobutanoic acid. (R)-2,3-Dihydroxy-3-methylbutanoate <=> 3-Methyl-2-oxobutanoic acid + H2O (R04441, EC 4.2.1.9). Catalysed by dihydroxy-acid dehydratase: Jann_0062.
5) 3-Methyl-2-oxobutanoic acid <=> L-Valine. L-Valine + 2-Oxoglutarate <=> 3-Methyl-2-oxobutanoic acid + L-Glutamate (R01214, EC 2.6.1.42). Catalysed by branched-chain amino acid aminotransferase: Jann_0094, Jann_0868, Jann_1122, Jann_2852.
6) New starting compound: 2-Oxobutanoate <=> (S)-2-Aceto-2-hydroxybutanoate. Pyruvate + 2-Oxobutanoate <=> (S)-2-Aceto-2-hydroxybutanoate + CO2 (R08648, EC 2.2.1.6). Catalysed by acetolactate synthase I/II/III large subunit: Jann_0137, Jann_1406, Jann_1897, Jann_3204, Jann_3820; acetolactate synthase I/III small subunit: Jann_1893.
7) (S)-2-Aceto-2-hydroxybutanoate <=> (R)-3-Hydroxy-3-methyl-2-oxopentanoate (R05069, EC 1.1.1.86). Catalysed by ketol-acid reductoisomerase: Jann_1238.
8) (R)-3-Hydroxy-3-methyl-2-oxopentanoate <=> (R)-2,3-Dihydroxy-3-methylpentanoate. (R)-2,3-Dihydroxy-3-methylpentanoate + NADP+ <=> (R)-3-Hydroxy-3-methyl-2-oxopentanoate + NADPH + H+ (R05068, EC 1.1.1.86). Catalysed by ketol-acid reductoisomerase: Jann_1238.
9) (R)-2,3-Dihydroxy-3-methylpentanoate <=> (S)-3-Methyl-2-oxopentanoic acid. (R)-2,3-Dihydroxy-3-methylpentanoate <=> (S)-3-Methyl-2-oxopentanoic acid + H2O (R05070, EC 4.2.1.9). Catalysed by dihydroxy-acid dehydratase: Jann_0062.
10) (S)-3-Methyl-2-oxopentanoic acid <=> L-Isoleucine. L-Isoleucine + 2-Oxoglutarate <=> (S)-3-Methyl-2-oxopentanoic acid + L-Glutamate (R02199, EC 2.6.1.42). Catalysed by branched-chain amino acid aminotransferase: Jann_0094, Jann_0868, Jann_1122, Jann_2852.

C5 isoprenoid biosynthesis, non-mevalonate pathway (module M00096, complete in this genome)
1) D-Glyceraldehyde 3-phosphate + Pyruvate <=> 1-Deoxy-D-xylulose 5-phosphate. Pyruvate + D-Glyceraldehyde 3-phosphate <=> 1-Deoxy-D-xylulose 5-phosphate + CO2 (R05636, EC 2.2.1.7). Catalysed by 1-deoxy-D-xylulose-5-phosphate synthase: Jann_0088, dxs (Jann_0170).
2) 1-Deoxy-D-xylulose 5-phosphate <=> 2-C-Methyl-D-erythritol 4-phosphate. 2-C-Methyl-D-erythritol 4-phosphate + NADP+ <=> 1-Deoxy-D-xylulose 5-phosphate + NADPH + H+ (R05688, EC 1.1.1.267). Catalysed by 1-deoxy-D-xylulose-5-phosphate reductoisomerase: Jann_2455.
3) 2-C-Methyl-D-erythritol 4-phosphate <=> 4-(Cytidine 5'-diphospho)-2-C-methyl-D-erythritol. 2-C-Methyl-D-erythritol 4-phosphate + CTP <=> 4-(Cytidine 5'-diphospho)-2-C-methyl-D-erythritol + Diphosphate (R05633, EC 2.7.7.60). Catalysed by 2-C-methyl-D-erythritol 4-phosphate cytidylyltransferase / 2-C-methyl-D-erythritol 2,4-cyclodiphosphate synthase: Jann_2235.
4) 4-(Cytidine 5'-diphospho)-2-C-methyl-D-erythritol <=> 2-Phospho-4-(cytidine 5'-diphospho)-2-C-methyl-D-erythritol. 4-(Cytidine 5'-diphospho)-2-C-methyl-D-erythritol + ATP <=> 2-Phospho-4-(cytidine 5'-diphospho)-2-C-methyl-D-erythritol + ADP (R05634, EC 2.7.1.148). Catalysed by 4-diphosphocytidyl-2-C-methyl-D-erythritol kinase: Jann_0486.
5) 2-Phospho-4-(cytidine 5'-diphospho)-2-C-methyl-D-erythritol <=> 2-C-Methyl-D-erythritol 2,4-cyclodiphosphate. 2-Phospho-4-(cytidine 5'-diphospho)-2-C-methyl-D-erythritol <=> 2-C-Methyl-D-erythritol 2,4-cyclodiphosphate + CMP (R05637, EC 4.6.1.12). Catalysed by 2-C-methyl-D-erythritol 4-phosphate cytidylyltransferase / 2-C-methyl-D-erythritol 2,4-cyclodiphosphate synthase: Jann_2235.
6) 2-C-Methyl-D-erythritol 2,4-cyclodiphosphate <=> 1-Hydroxy-2-methyl-2-butenyl 4-diphosphate. 2-C-Methyl-D-erythritol 2,4-cyclodiphosphate + 2 Reduced ferredoxin <=> 1-Hydroxy-2-methyl-2-butenyl 4-diphosphate + H2O + 2 Oxidized ferredoxin (R08689, EC 1.17.7.1). Catalysed by (E)-4-hydroxy-3-methylbut-2-enyl-diphosphate synthase: Jann_1935. Alternatively: 1-Hydroxy-2-methyl-2-butenyl 4-diphosphate + H2O + Oxidized flavodoxin <=> 2-C-Methyl-D-erythritol 2,4-cyclodiphosphate + Reduced flavodoxin (R10859, EC 1.17.7.3). Catalysed by (E)-4-hydroxy-3-methylbut-2-enyl-diphosphate synthase: Jann_1935.
7) 1-Hydroxy-2-methyl-2-butenyl 4-diphosphate <=> Isopentenyl diphosphate. 1-Hydroxy-2-methyl-2-butenyl 4-diphosphate + 2 Reduced ferredoxin + 2 H+ <=> Isopentenyl diphosphate + 2 Oxidized ferredoxin + H2O (R05884, EC 1.17.7.4). Catalysed by 4-hydroxy-3-methylbut-2-en-1-yl diphosphate reductase: Jann_0507.
8) Isopentenyl diphosphate <=> Dimethylallyl diphosphate (R01123, EC 5.3.3.2). Catalysed by isopentenyl-diphosphate Delta-isomerase: idi (Jann_0168).

Shikimate pathway, phosphoenolpyruvate + erythrose-4P => chorismate (module M00022, complete in this genome)
1) Phosphoenolpyruvate + D-Erythrose 4-phosphate <=> 2-Dehydro-3-deoxy-D-arabino-heptonate 7-phosphate. Phosphoenolpyruvate + D-Erythrose 4-phosphate + H2O <=> 2-Dehydro-3-deoxy-D-arabino-heptonate 7-phosphate + Orthophosphate (R01826, EC 2.5.1.54). Catalysed by 3-deoxy-7-phosphoheptulonate synthase: Jann_2443.
2) 2-Dehydro-3-deoxy-D-arabino-heptonate 7-phosphate <=> 3-Dehydroquinate. 2-Dehydro-3-deoxy-D-arabino-heptonate 7-phosphate <=> 3-Dehydroquinate + Orthophosphate (R03083, EC 4.2.3.4). Catalysed by 3-dehydroquinate synthase: Jann_2487.
3) 3-Dehydroquinate <=> 3-Dehydroshikimate. 3-Dehydroquinate <=> 3-Dehydroshikimate + H2O (R03084, EC 4.2.1.10). Catalysed by 3-dehydroquinate dehydratase II: Jann_2300.
4) 3-Dehydroshikimate <=> Shikimate. Shikimate + NADP+ <=> 3-Dehydroshikimate + NADPH + H+ (R02413, EC 1.1.1.25). Catalysed by shikimate dehydrogenase: Jann_0196.
5) Shikimate <=> Shikimate 3-phosphate. ATP + Shikimate <=> ADP + Shikimate 3-phosphate (R02412, EC 2.7.1.71). Catalysed by shikimate kinase: Jann_2486.
6) Shikimate 3-phosphate <=> 5-O-(1-Carboxyvinyl)-3-phosphoshikimate. Phosphoenolpyruvate + Shikimate 3-phosphate <=> Orthophosphate + 5-O-(1-Carboxyvinyl)-3-phosphoshikimate (R03460, EC 2.5.1.19). Catalysed by 3-phosphoshikimate 1-carboxyvinyltransferase: Jann_0708.
7) 5-O-(1-Carboxyvinyl)-3-phosphoshikimate <=> Chorismate. 5-O-(1-Carboxyvinyl)-3-phosphoshikimate <=> Chorismate + Orthophosphate (R01714, EC 4.2.3.5). Catalysed by chorismate synthase: Jann_0331.

Tryptophan biosynthesis, chorismate => tryptophan (module M00023, complete in this genome)
1) Chorismate <=> Anthranilate. Chorismate + Ammonia <=> Anthranilate + Pyruvate + H2O (R00985, EC 4.1.3.27). Catalysed by anthranilate synthase component I: Jann_1882; anthranilate synthase component II: Jann_1880. Alternatively: Chorismate + L-Glutamine <=> Anthranilate + Pyruvate + L-Glutamate (R00986, EC 4.1.3.27). Catalysed by anthranilate synthase component I: Jann_1882; anthranilate synthase component II: Jann_1880.
2) Anthranilate <=> N-(5-Phospho-D-ribosyl)anthranilate. N-(5-Phospho-D-ribosyl)anthranilate + Diphosphate <=> Anthranilate + 5-Phospho-alpha-D-ribose 1-diphosphate (R01073, EC 2.4.2.18). Catalysed by anthranilate phosphoribosyltransferase: Jann_1879.
3) N-(5-Phospho-D-ribosyl)anthranilate <=> 1-(2-Carboxyphenylamino)-1-deoxy-D-ribulose 5-phosphate (R03509, EC 5.3.1.24). Catalysed by phosphoribosylanthranilate isomerase: Jann_3587.
4) 1-(2-Carboxyphenylamino)-1-deoxy-D-ribulose 5-phosphate <=> Indoleglycerol phosphate. 1-(2-Carboxyphenylamino)-1-deoxy-D-ribulose 5-phosphate <=> Indoleglycerol phosphate + CO2 + H2O (R03508, EC 4.1.1.48). Catalysed by indole-3-glycerol phosphate synthase: Jann_1877.
5) Indoleglycerol phosphate <=> L-Tryptophan. L-Serine + Indoleglycerol phosphate <=> L-Tryptophan + D-Glyceraldehyde 3-phosphate + H2O (R02722, EC 4.2.1.20). Catalysed by tryptophan synthase alpha chain: Jann_3584; tryptophan synthase beta chain: Jann_3589.

Lycopene biosynthesis, geranylgeranyl-PP => lycopene (module M00097, complete in this genome)
1) Geranylgeranyl diphosphate <=> Prephytoene diphosphate. 2 Geranylgeranyl diphosphate <=> Diphosphate + Prephytoene diphosphate (R02065, EC 2.5.1.32). Catalysed by 15-cis-phytoene synthase: crtB (Jann_0142), Jann_1962.
2) Prephytoene diphosphate <=> 15-cis-Phytoene. Prephytoene diphosphate <=> Diphosphate + 15-cis-Phytoene (R04218, EC 2.5.1.32). Catalysed by 15-cis-phytoene synthase: crtB, Jann_1962.
3) 15-cis-Phytoene <=> 15,9'-dicis-Phytofluene. Reaction R09653. No gene is listed for this step.
4) 15,9'-dicis-Phytofluene <=> 9,15,9'-tricis-zeta-Carotene. Reaction R09654. No gene is listed for this step.
5) 9,15,9'-tricis-zeta-Carotene <=> 9,9'-dicis-zeta-Carotene. Reaction R09655. No gene is listed for this step.
6) 9,9'-dicis-zeta-Carotene <=> 7,9,9'-tricis-Neurosporene. Reaction R09656. No gene is listed for this step.
7) 7,9,9'-tricis-Neurosporene <=> 7,9,7',9'-tetracis-Lycopene. Reaction R09658. No gene is listed for this step.
8) 7,9,7',9'-tetracis-Lycopene <=> Lycopene. Reaction R07512. No gene is listed for this step.
9) From the product of step 2: 15-cis-Phytoene <=> all-trans-Phytofluene. 15-cis-Phytoene + Acceptor <=> all-trans-Phytofluene + Reduced acceptor (R09692, EC 1.3.99.28, 1.3.99.29, 1.3.99.31). Catalysed by phytoene desaturase: crtI (Jann_0143).
10) all-trans-Phytofluene <=> all-trans-zeta-Carotene. all-trans-Phytofluene + Acceptor <=> all-trans-zeta-Carotene + Reduced acceptor (R04787, EC 1.3.99.28, 1.3.99.29, 1.3.99.31). Catalysed by phytoene desaturase: crtI.
11) all-trans-zeta-Carotene <=> all-trans-Neurosporene. all-trans-zeta-Carotene + Reduced acceptor + Oxygen <=> all-trans-Neurosporene + 2 H2O + Acceptor (R04798, EC 1.3.99.26, 1.3.99.28, 1.3.99.31). Catalysed by phytoene desaturase: crtI.
12) all-trans-Neurosporene <=> Lycopene. all-trans-Neurosporene + Reduced acceptor + Oxygen <=> Lycopene + Acceptor + 2 H2O (R04800, EC 1.3.99.26, 1.3.99.31). Catalysed by phytoene desaturase: crtI.

Spirilloxanthin biosynthesis, bacteria, lycopene => spirilloxanthin (module M01039, complete in this genome)
1) Lycopene <=> 1-Hydroxy-1,2-dihydrolycopene. Lycopene + H2O <=> 1-Hydroxy-1,2-dihydrolycopene (R07519, EC 4.2.1.131). Catalysed by carotenoid 1,2-hydratase: crtC (Jann_0184).
2) 1-Hydroxy-1,2-dihydrolycopene <=> 3,4-Dehydrorhodopin. 1-Hydroxy-1,2-dihydrolycopene + Acceptor <=> 3,4-Dehydrorhodopin + Reduced acceptor (R07520, EC 1.3.99.27). Catalysed by 1-hydroxycarotenoid 3,4-desaturase: crtD (Jann_0183).
3) 3,4-Dehydrorhodopin <=> Anhydrorhodovibrin. 3,4-Dehydrorhodopin + S-Adenosyl-L-methionine <=> Anhydrorhodovibrin + S-Adenosyl-L-homocysteine (R07521, EC 2.1.1.210). Catalysed by demethylspheroidene O-methyltransferase: crtF (Jann_0181).
4) Anhydrorhodovibrin <=> Rhodovibrin. Anhydrorhodovibrin + H2O <=> Rhodovibrin (R07522, EC 4.2.1.131). Catalysed by carotenoid 1,2-hydratase: crtC.
5) Rhodovibrin <=> Hydroxyspirilloxanthin (R07523, EC 1.3.99.27). Catalysed by 1-hydroxycarotenoid 3,4-desaturase: crtD.
6) Hydroxyspirilloxanthin <=> Spirilloxanthin. Hydroxyspirilloxanthin + S-Adenosyl-L-methionine <=> Spirilloxanthin + S-Adenosyl-L-homocysteine (R07524, EC 2.1.1.210). Catalysed by demethylspheroidene O-methyltransferase: crtF.

Leucine biosynthesis, 2-oxoisovalerate => 2-oxoisocaproate (module M00432, complete in this genome)
1) 3-Methyl-2-oxobutanoic acid + Acetyl-CoA <=> alpha-Isopropylmalate. alpha-Isopropylmalate + CoA <=> Acetyl-CoA + 3-Methyl-2-oxobutanoic acid + H2O (R01213, EC 2.3.3.13). Catalysed by 2-isopropylmalate synthase: Jann_1959, Jann_3643.
2) alpha-Isopropylmalate <=> (2R,3S)-3-Isopropylmalate. alpha-Isopropylmalate <=> 2-Isopropylmaleate + H2O (R03968, EC 4.2.1.33). Catalysed by 3-isopropylmalate/(R)-2-methylmalate dehydratase large subunit: Jann_0135, Jann_3761; 3-isopropylmalate/(R)-2-methylmalate dehydratase small subunit: Jann_0123, Jann_3760. Then: (2R,3S)-3-Isopropylmalate <=> 2-Isopropylmaleate + H2O (R04001, EC 4.2.1.33). Catalysed by 3-isopropylmalate/(R)-2-methylmalate dehydratase large subunit: Jann_0135, Jann_3761; 3-isopropylmalate/(R)-2-methylmalate dehydratase small subunit: Jann_0123, Jann_3760.
3) (2R,3S)-3-Isopropylmalate => 4-Methyl-2-oxopentanoate. (2R,3S)-3-Isopropylmalate + NAD+ <=> (2S)-2-Isopropyl-3-oxosuccinate + NADH + H+ (R04426, EC 1.1.1.85). Catalysed by 3-isopropylmalate dehydrogenase: Jann_0128. Then: 4-Methyl-2-oxopentanoate + CO2 <=> (2S)-2-Isopropyl-3-oxosuccinate (R01652). Non-enzymatic.

dTDP-L-Rha biosynthesis, Glc-1P => dTDP-L-Rha (module M00793, complete in this genome)
1) D-Glucose 1-phosphate <=> dTDP-glucose. dTTP + D-Glucose 1-phosphate <=> Diphosphate + dTDP-glucose (R02328, EC 2.7.7.24). Catalysed by glucose-1-phosphate thymidylyltransferase: Jann_3841.
2) dTDP-glucose <=> dTDP-4-oxo-6-deoxy-D-glucose. dTDP-glucose <=> dTDP-4-oxo-6-deoxy-D-glucose + H2O (R06513, EC 4.2.1.46). Catalysed by dTDP-glucose 4,6-dehydratase: Jann_3843.
3) dTDP-4-oxo-6-deoxy-D-glucose <=> dTDP-4-dehydro-beta-L-rhamnose (R06514, EC 5.1.3.13). Catalysed by dTDP-4-dehydrorhamnose 3,5-epimerase: Jann_3844.
4) dTDP-4-dehydro-beta-L-rhamnose <=> dTDP-L-rhamnose. dTDP-L-rhamnose + NADP+ <=> dTDP-4-dehydro-beta-L-rhamnose + NADPH + H+ (R02777, EC 1.1.1.133). Catalysed by dTDP-4-dehydrorhamnose reductase: Jann_3842.

C10-C20 isoprenoid biosynthesis, bacteria (module M00364, complete in this genome)
1) Dimethylallyl diphosphate + Isopentenyl diphosphate <=> Geranyl diphosphate. Dimethylallyl diphosphate + Isopentenyl diphosphate <=> Diphosphate + Geranyl diphosphate (R01658, EC 2.5.1.1). Catalysed by farnesyl diphosphate synthase: Jann_0089; geranylgeranyl diphosphate synthase, type II: crtE (Jann_0182).
2) Geranyl diphosphate + Isopentenyl diphosphate <=> trans,trans-Farnesyl diphosphate. Geranyl diphosphate + Isopentenyl diphosphate <=> Diphosphate + trans,trans-Farnesyl diphosphate (R02003, EC 2.5.1.10). Catalysed by farnesyl diphosphate synthase: Jann_0089; geranylgeranyl diphosphate synthase, type II: crtE.
3) trans,trans-Farnesyl diphosphate + Isopentenyl diphosphate <=> Geranylgeranyl diphosphate. trans,trans-Farnesyl diphosphate + Isopentenyl diphosphate <=> Diphosphate + Geranylgeranyl diphosphate (R02061, EC 2.5.1.29). Catalysed by geranylgeranyl diphosphate synthase, type II: crtE.

Cysteine biosynthesis, serine => cysteine (module M00021, complete in this genome)
1) L-Serine <=> O-Acetyl-L-serine. L-Serine + Acetyl-CoA <=> O-Acetyl-L-serine + CoA (R00586, EC 2.3.1.30). Catalysed by serine O-acetyltransferase: Jann_1648.
2) O-Acetyl-L-serine + Hydrogen sulfide <=> L-Cysteine. O-Acetyl-L-serine + Hydrogen sulfide <=> L-Cysteine + Acetate (R00897, EC 2.5.1.47). Catalysed by cysteine synthase: Jann_1993.

Histidine biosynthesis, PRPP => histidine (module M00026, partly present)
1) 5-Phospho-alpha-D-ribose 1-diphosphate <=> 1-(5-Phospho-D-ribosyl)-ATP. 1-(5-Phospho-D-ribosyl)-ATP + Diphosphate <=> ATP + 5-Phospho-alpha-D-ribose 1-diphosphate (R01071, EC 2.4.2.17). Catalysed by ATP phosphoribosyltransferase: Jann_0947; ATP phosphoribosyltransferase regulatory subunit: Jann_0946.
2) 1-(5-Phospho-D-ribosyl)-ATP <=> Phosphoribosyl-AMP. 1-(5-Phospho-D-ribosyl)-ATP + H2O <=> Phosphoribosyl-AMP + Diphosphate (R04035, EC 3.6.1.31). Catalysed by phosphoribosyl-ATP pyrophosphohydrolase: Jann_2796.
3) Phosphoribosyl-AMP <=> 5-(5-Phospho-D-ribosylaminoformimino)-1-(5-phosphoribosyl)-imidazole-4-carboxamide. Phosphoribosyl-AMP + H2O <=> 5-(5-Phospho-D-ribosylaminoformimino)-1-(5-phosphoribosyl)-imidazole-4-carboxamide (R04037, EC 3.5.4.19). Catalysed by phosphoribosyl-AMP cyclohydrolase: Jann_2501.
4) 5-(5-Phospho-D-ribosylaminoformimino)-1-(5-phosphoribosyl)-imidazole-4-carboxamide <=> N-(5'-Phospho-D-1'-ribulosylformimino)-5-amino-1-(5''-phospho-D-ribosyl)-4-imidazolecarboxamide (R04640, EC 5.3.1.16). Catalysed by phosphoribosylformimino-5-aminoimidazole carboxamide ribotide isomerase: Jann_2792.
5) N-(5'-Phospho-D-1'-ribulosylformimino)-5-amino-1-(5''-phospho-D-ribosyl)-4-imidazolecarboxamide <=> D-erythro-1-(Imidazol-4-yl)glycerol 3-phosphate. N-(5'-Phospho-D-1'-ribulosylformimino)-5-amino-1-(5''-phospho-D-ribosyl)-4-imidazolecarboxamide + L-Glutamine <=> D-erythro-1-(Imidazol-4-yl)glycerol 3-phosphate + 1-(5'-Phosphoribosyl)-5-amino-4-imidazolecarboxamide + L-Glutamate (R04558, EC 4.3.2.10). Catalysed by imidazole glycerol-phosphate synthase subunit HisF: Jann_2795; imidazole glycerol-phosphate synthase subunit HisH: Jann_2789.
6) D-erythro-1-(Imidazol-4-yl)glycerol 3-phosphate <=> 3-(Imidazol-4-yl)-2-oxopropyl phosphate. D-erythro-1-(Imidazol-4-yl)glycerol 3-phosphate <=> 3-(Imidazol-4-yl)-2-oxopropyl phosphate + H2O (R03457, EC 4.2.1.19). Catalysed by imidazoleglycerol-phosphate dehydratase: Jann_2788.
7) 3-(Imidazol-4-yl)-2-oxopropyl phosphate <=> L-Histidinol phosphate. L-Histidinol phosphate + 2-Oxoglutarate <=> 3-(Imidazol-4-yl)-2-oxopropyl phosphate + L-Glutamate (R03243, EC 2.6.1.9). Catalysed by histidinol-phosphate aminotransferase: Jann_1034, Jann_3473.
8) L-Histidinol phosphate <=> L-Histidinol. Reaction R03013. No gene is listed for this step.
9) L-Histidinol <=> L-Histidinal. L-Histidinol + NAD+ <=> L-Histidinal + NADH + H+ (R03012, EC 1.1.1.23). Catalysed by histidinol dehydrogenase: Jann_2883.
10) L-Histidinal <=> L-Histidine. L-Histidinal + H2O + NAD+ <=> L-Histidine + NADH + H+ (R01163, EC 1.1.1.23). Catalysed by histidinol dehydrogenase: Jann_2883.

Heme biosynthesis, plants and bacteria, glutamate => heme (module M00121, partly present)
1) L-Glutamate <=> L-Glutamyl-tRNA(Glu). tRNA(Glu) + L-Glutamate + ATP <=> L-Glutamyl-tRNA(Glu) + Diphosphate + AMP (R05578, EC 6.1.1.17). Catalysed by glutamyl-tRNA synthetase: Jann_1842, Jann_3636.
2) L-Glutamyl-tRNA(Glu) <=> (S)-4-Amino-5-oxopentanoate. Reaction R04109. No gene is listed for this step.
3) (S)-4-Amino-5-oxopentanoate <=> 5-Aminolevulinate. Reaction R02272. No gene is listed for this step.
4) 5-Aminolevulinate <=> Porphobilinogen. 2 5-Aminolevulinate <=> Porphobilinogen + 2 H2O (R00036, EC 4.2.1.24). Catalysed by porphobilinogen synthase: Jann_2324.
5) Porphobilinogen <=> Hydroxymethylbilane. 4 Porphobilinogen + H2O <=> Hydroxymethylbilane + 4 Ammonia (R00084, EC 2.5.1.61). Catalysed by hydroxymethylbilane synthase: Jann_3845.
6) Hydroxymethylbilane <=> Uroporphyrinogen III. Hydroxymethylbilane <=> Uroporphyrinogen III + H2O (R03165, EC 4.2.1.75). Catalysed by uroporphyrinogen-III synthase: Jann_4081.
7) Uroporphyrinogen III <=> Coproporphyrinogen III. Uroporphyrinogen III <=> Coproporphyrinogen III + 4 CO2 (R03197, EC 4.1.1.37). Catalysed by uroporphyrinogen decarboxylase: Jann_3846.
8) Coproporphyrinogen III <=> Protoporphyrinogen IX. Coproporphyrinogen III + Oxygen <=> Protoporphyrinogen IX + 2 CO2 + 2 H2O (R03220, EC 1.3.3.3). Catalysed by coproporphyrinogen III oxidase: Jann_3848. Alternatively: Coproporphyrinogen III + 2 S-Adenosyl-L-methionine <=> Protoporphyrinogen IX + 2 CO2 + 2 L-Methionine + 2 5'-Deoxyadenosine (R06895, EC 1.3.98.3). Catalysed by oxygen-independent coproporphyrinogen III oxidase: hemN (Jann_3244), hemN (Jann_3859).
9) Protoporphyrinogen IX => Protoporphyrin. Protoporphyrinogen IX + 3 Quinone <=> Protoporphyrin + 3 Hydroquinone (R09489, EC 1.3.5.3). Catalysed by menaquinone-dependent protoporphyrinogen oxidase: Jann_0852. Alternatively: Protoporphyrinogen IX + 3 Acceptor <=> Protoporphyrin + 3 Reduced acceptor (R12605, EC 1.3.99.-). Catalysed by protoporphyrinogen IX oxidase: Jann_0689, Jann_2017.
10) Protoporphyrin <=> Heme. Protoporphyrin + Fe2+ <=> Heme + 2 H+ (R00310, EC 4.98.1.1). Catalysed by protoporphyrin/coproporphyrin ferrochelatase: Jann_0293.

Riboflavin biosynthesis, plants and bacteria, GTP => riboflavin/FMN/FAD (module M00125, partly present)
1) GTP <=> 2,5-Diamino-6-(5-phospho-D-ribosylamino)pyrimidin-4(3H)-one. GTP + 4 H2O <=> Formate + 2,5-Diamino-6-(5-phospho-D-ribosylamino)pyrimidin-4(3H)-one + 2 Orthophosphate (R00425, EC 3.5.4.25). Catalysed by GTP cyclohydrolase II: Jann_0416; 3,4-dihydroxy 2-butanone 4-phosphate synthase / GTP cyclohydrolase II: Jann_3414.
2) 2,5-Diamino-6-(5-phospho-D-ribosylamino)pyrimidin-4(3H)-one <=> 5-Amino-6-(5'-phosphoribosylamino)uracil. 2,5-Diamino-6-(5-phospho-D-ribosylamino)pyrimidin-4(3H)-one + H2O <=> 5-Amino-6-(5'-phosphoribosylamino)uracil + Ammonia (R03459, EC 3.5.4.26). Catalysed by diaminohydroxyphosphoribosylaminopyrimidine deaminase / 5-amino-6-(5-phosphoribosylamino)uracil reductase: Jann_3421.
3) 5-Amino-6-(5'-phosphoribosylamino)uracil <=> 5-Amino-6-(5'-phospho-D-ribitylamino)uracil. 5-Amino-6-(5'-phospho-D-ribitylamino)uracil + NADP+ <=> 5-Amino-6-(5'-phosphoribosylamino)uracil + NADPH + H+ (R03458, EC 1.1.1.193). Catalysed by diaminohydroxyphosphoribosylaminopyrimidine deaminase / 5-amino-6-(5-phosphoribosylamino)uracil reductase: Jann_3421.
4) 5-Amino-6-(5'-phospho-D-ribitylamino)uracil <=> 5-Amino-6-(1-D-ribitylamino)uracil. Reaction R07280. No gene is listed for this step.
5) New starting compound: D-Ribulose 5-phosphate <=> L-3,4-Dihydroxybutan-2-one 4-phosphate. D-Ribulose 5-phosphate <=> L-3,4-Dihydroxybutan-2-one 4-phosphate + Formate (R07281, EC 4.1.99.12). Catalysed by 3,4-dihydroxy 2-butanone 4-phosphate synthase / GTP cyclohydrolase II: Jann_3414.
6) 5-Amino-6-(1-D-ribitylamino)uracil + L-3,4-Dihydroxybutan-2-one 4-phosphate <=> 6,7-Dimethyl-8-(D-ribityl)lumazine. 5-Amino-6-(1-D-ribitylamino)uracil + L-3,4-Dihydroxybutan-2-one 4-phosphate <=> 6,7-Dimethyl-8-(D-ribityl)lumazine + 2 H2O + Orthophosphate (R04457, EC 2.5.1.78). Catalysed by 6,7-dimethyl-8-ribityllumazine synthase: Jann_3413.
7) 6,7-Dimethyl-8-(D-ribityl)lumazine <=> Riboflavin. 2 6,7-Dimethyl-8-(D-ribityl)lumazine <=> Riboflavin + 5-Amino-6-(1-D-ribitylamino)uracil (R00066, EC 2.5.1.9). Catalysed by riboflavin synthase: Jann_3417.
8) Riboflavin <=> FMN. ATP + Riboflavin <=> ADP + FMN (R00549, EC 2.7.1.26). Catalysed by riboflavin kinase / FMN adenylyltransferase: Jann_3365.
9) FMN <=> FAD. ATP + FMN <=> Diphosphate + FAD (R00161, EC 2.7.7.2). Catalysed by riboflavin kinase / FMN adenylyltransferase: Jann_3365.

Lysine biosynthesis, DAP aminotransferase pathway, aspartate => lysine (module M00527, partly present)
1) L-Aspartate <=> 4-Phospho-L-aspartate. ATP + L-Aspartate <=> ADP + 4-Phospho-L-aspartate (R00480, EC 2.7.2.4). Catalysed by aspartate kinase: Jann_3191.
2) 4-Phospho-L-aspartate <=> L-Aspartate 4-semialdehyde. L-Aspartate 4-semialdehyde + Orthophosphate + NADP+ <=> 4-Phospho-L-aspartate + NADPH + H+ (R02291, EC 1.2.1.11). Catalysed by aspartate-semialdehyde dehydrogenase: Jann_0114.
3) L-Aspartate 4-semialdehyde <=> (2S,4S)-4-Hydroxy-2,3,4,5-tetrahydrodipicolinate. L-Aspartate 4-semialdehyde + Pyruvate <=> (2S,4S)-4-Hydroxy-2,3,4,5-tetrahydrodipicolinate + H2O (R10147, EC 4.3.3.7). Catalysed by 4-hydroxy-tetrahydrodipicolinate synthase: Jann_0033, Jann_1453, Jann_1485, Jann_3748, Jann_4114.
4) (2S,4S)-4-Hydroxy-2,3,4,5-tetrahydrodipicolinate <=> 2,3,4,5-Tetrahydrodipicolinate. 2,3,4,5-Tetrahydrodipicolinate + NAD+ + H2O <=> (2S,4S)-4-Hydroxy-2,3,4,5-tetrahydrodipicolinate + NADH + H+ (R04198, EC 1.17.1.8). Catalysed by 4-hydroxy-tetrahydrodipicolinate reductase: Jann_4037. Alternatively: 2,3,4,5-Tetrahydrodipicolinate + NADP+ + H2O <=> (2S,4S)-4-Hydroxy-2,3,4,5-tetrahydrodipicolinate + NADPH + H+ (R04199, EC 1.17.1.8). Catalysed by 4-hydroxy-tetrahydrodipicolinate reductase: Jann_4037.
5) 2,3,4,5-Tetrahydrodipicolinate <=> LL-2,6-Diaminoheptanedioate. Reaction R07613. No gene is listed for this step.
6) LL-2,6-Diaminoheptanedioate <=> meso-2,6-Diaminoheptanedioate (R02735, EC 5.1.1.7). Catalysed by diaminopimelate epimerase: Jann_0318.
7) meso-2,6-Diaminoheptanedioate <=> L-Lysine. meso-2,6-Diaminoheptanedioate <=> L-Lysine + CO2 (R00451, EC 4.1.1.20). Catalysed by diaminopimelate decarboxylase: Jann_0481.

Siroheme biosynthesis, glutamyl-tRNA => siroheme (module M00846, partly present)
1) L-Glutamyl-tRNA(Glu) <=> (S)-4-Amino-5-oxopentanoate. Reaction R04109. No gene is listed for this step.
2) (S)-4-Amino-5-oxopentanoate <=> 5-Aminolevulinate. Reaction R02272. No gene is listed for this step.
3) 5-Aminolevulinate <=> Porphobilinogen. Reaction R00036 (Jann_2324), as in step 4 of module M00121.
4) Porphobilinogen <=> Hydroxymethylbilane. Reaction R00084 (Jann_3845), as in step 5 of module M00121.
5) Hydroxymethylbilane <=> Uroporphyrinogen III. Reaction R03165 (Jann_4081), as in step 6 of module M00121.
6) Uroporphyrinogen III <=> Precorrin 2. 2 S-Adenosyl-L-methionine + Uroporphyrinogen III <=> 2 S-Adenosyl-L-homocysteine + Precorrin 2 (R03194, EC 2.1.1.107). Catalysed by uroporphyrin-III C-methyltransferase / precorrin-2 dehydrogenase / sirohydrochlorin ferrochelatase: Jann_1775, Jann_3047; uroporphyrin-III C-methyltransferase: Jann_2921.
7) Precorrin 2 <=> Sirohydrochlorin. Precorrin 2 + NAD+ <=> Sirohydrochlorin + NADH + H+ (R03947, EC 1.3.1.76). Catalysed by uroporphyrin-III C-methyltransferase / precorrin-2 dehydrogenase / sirohydrochlorin ferrochelatase: Jann_1775, Jann_3047.
8) Sirohydrochlorin <=> Siroheme. Siroheme + 2 H+ <=> Fe2+ + Sirohydrochlorin (R02864, EC 4.99.1.4). Catalysed by uroporphyrin-III C-methyltransferase / precorrin-2 dehydrogenase / sirohydrochlorin ferrochelatase: Jann_1775, Jann_3047.

Glyoxylate cycle (module M00012, partly present)
1) Acetyl-CoA + Oxaloacetate <=> Citrate. Citrate + CoA <=> Acetyl-CoA + H2O + Oxaloacetate (R00351, EC 2.3.3.1). Catalysed by citrate synthase: Jann_1841.
2) Citrate <=> cis-Aconitate. Citrate <=> cis-Aconitate + H2O (R01325, EC 4.2.1.3). Catalysed by aconitate hydratase: Jann_2646.
3) cis-Aconitate <=> Isocitrate. Isocitrate <=> cis-Aconitate + H2O (R01900, EC 4.2.1.3). Catalysed by aconitate hydratase: Jann_2646.
4) Isocitrate <=> Glyoxylate. Reaction R00479. No gene is listed for this step.
5) Acetyl-CoA + Glyoxylate <=> (S)-Malate. (S)-Malate + CoA <=> Acetyl-CoA + H2O + Glyoxylate (R00472, EC 2.3.3.9). Catalysed by malate synthase: Jann_1845.
6) (S)-Malate <=> Oxaloacetate. (S)-Malate + NAD+ <=> Oxaloacetate + NADH + H+ (R00342, EC 1.1.1.37). Catalysed by malate dehydrogenase: Jann_0818.

Ubiquinone biosynthesis, prokaryotes, chorismate (+ polyprenyl-PP) => ubiquinol (module M00117, partly present)
1) Chorismate <=> 4-Hydroxybenzoate. Reaction R01302. No gene is listed for this step.
2) 4-Hydroxybenzoate + all-trans-Polyprenyl diphosphate <=> 4-Hydroxy-3-polyprenylbenzoate. all-trans-Polyprenyl diphosphate + 4-Hydroxybenzoate <=> 4-Hydroxy-3-polyprenylbenzoate + Diphosphate (R05000, EC 2.5.1.39). Catalysed by 4-hydroxybenzoate polyprenyltransferase: Jann_3913.
3) 4-Hydroxy-3-polyprenylbenzoate <=> 2-Polyprenylphenol. Reaction R04985. No gene is listed for this step.
4) 2-Polyprenylphenol <=> 2-Polyprenyl-6-hydroxyphenol. Reaction R08768. No gene is listed for this step.
5) 2-Polyprenyl-6-hydroxyphenol <=> 2-Polyprenyl-6-methoxyphenol. 2-Polyprenyl-6-hydroxyphenol + S-Adenosyl-L-methionine <=> 2-Polyprenyl-6-methoxyphenol + S-Adenosyl-L-homocysteine (R08769, EC 2.1.1.222). Catalysed by 2-polyprenyl-6-hydroxyphenyl methylase / 3-demethylubiquinone-9 3-methyltransferase: Jann_0298.
6) 2-Polyprenyl-6-methoxyphenol <=> 2-Methoxy-6-all-trans-polyprenyl-1,4-benzoquinol. 2-Polyprenyl-6-methoxyphenol + Oxygen <=> 2-Methoxy-6-all-trans-polyprenyl-1,4-benzoquinol + H2O (R12658, EC 1.14.13.-). Catalysed by 2-octaprenyl-6-methoxyphenol hydroxylase: Jann_0425, Jann_1242.
7) 2-Methoxy-6-all-trans-polyprenyl-1,4-benzoquinol <=> 5-Methoxy-2-methyl-3-(all-trans-polyprenyl)benzene-1,4-diol. S-Adenosyl-L-methionine + 2-Methoxy-6-all-trans-polyprenyl-1,4-benzoquinol <=> S-Adenosyl-L-homocysteine + 5-Methoxy-2-methyl-3-(all-trans-polyprenyl)benzene-1,4-diol (R09737, EC 2.1.1.201). Catalysed by demethylmenaquinone methyltransferase / 2-methoxy-6-polyprenyl-1,4-benzoquinol methylase: Jann_4209.
